One subsystem of AGORA2 Aggregatibacter segnis ATCC 33393, a genome-scale metabolic model of Aggregatibacter segnis ATCC 33393, version 2.01: 3 reactions and 1 gene.

1. Myo-Inositol 1-Phosphatase, EC 3.1.3.25
   H2O + 1D-myo-inositol 1-phosphate(2-) -> myo-inositol + phosphate  (cytosol)
   Genes: suhB

2. Myo-Inositol 3-Phosphatase, EC 3.1.3.25
   H2O + 1D-myo-inositol 3-phosphate(2-) -> myo-inositol + phosphate  (cytosol)
   Genes: suhB

3. Myo-Inositol 4-Phosphatase, EC 3.1.3.25
   H2O + 1D-myo-inositol 4-phosphate(2-) -> myo-inositol + phosphate  (cytosol)
   Genes: suhB

Subsystem: Inositol phosphate metabolism